AGORA2 Escherichia coli AI27: Citric acid cycle
Organism: Escherichia coli AI27
26 reactions and 38 genes.

1. aconitase (half-reaction A, Citrate hydro-lyase), EC 4.2.1.3
   Citrate ⇌ cis-Aconitate + H2O  (cytosol)
   Genes: ECAI27_RS07575 or (ECAI27_RS18125 and ECAI27_RS18125)

2. aconitase (half-reaction B, Isocitrate hydro-lyase), EC 4.2.1.3
   cis-Aconitate + H2O ⇌ Isocitrate  (cytosol)
   Genes: ECAI27_RS07575 or (ECAI27_RS18125 and ECAI27_RS18125)

3. isocitrate dehydrogenase NAD irreversible
   Isocitrate + NAD+ → 2-Oxoglutarate + CO2 + NADH  (cytosol)

4. 2-oxoglutarate dehydrogenase, EC 1.2.4.2
   2-Oxoglutarate + H+ + Thiamine diphosphate → 3-Carboxy-1-hydroxypropyl-ThPP + CO2  (cytosol)
   Genes: 1089445.3.2201_11.peg or 1089445.3.2202_12.peg or 1089445.3.3007_13.peg

5. 3-Carboxy-1-hydroxypropyl-ThPP:lipoamide, EC 1.2.4.2
   3-Carboxy-1-hydroxypropyl-ThPP + lipoamide ⇌ S-Succinyldihydrolipoamide + Thiamine diphosphate  (cytosol)
   Genes: 1089445.3.2201_11.peg or 1089445.3.2202_12.peg or 1089445.3.3007_13.peg

6. Isocitrate Dehydrogenase (NADP), EC 1.1.1.42
   Isocitrate + NADP+ → 2-Oxoglutarate + CO2 + NADPH  (cytosol)
   Genes: 1089445.3.1111_7.peg

7. Isocitrate lyase, EC 4.1.3.1
   Isocitrate → glyoxylate + Succinate  (cytosol)
   Genes: 1089445.3.3282_41.peg

8. succinate dehydrogenase
   FAD + Succinate → FADH2 + Fumarate  (cytosol)

9. fumarate reductase, EC 1.3.99.1
   Fumarate + Menaquinol 8 → Menaquinone 8 + Succinate  (cytosol)
   Genes: 1089445.3.1_24.peg

10. Malate dehydrogenase (menaquinone 8 as acceptor), EC 1.1.5.4
   L-malate + Menaquinone 8 → Menaquinol 8 + Oxaloacetate  (cytosol)
   Genes: 1089445.3.638_40.peg

11. Malate Dehydrogenase, EC 1.1.1.299, 1.1.1.37
   L-malate + NAD+ ⇌ H+ + NADH + Oxaloacetate  (cytosol)
   Genes: 1089445.3.1523_38.peg or 1089445.3.4293_38.peg

12. ITP oxaloacetate carboxy lyase adding ITP phosphoenolpyruvate forming, irreversible
   ITP(3-) + Oxaloacetate → CO2 + IDP(3-) + Phosphoenolpyruvate  (cytosol)
   Genes: ECAI27_RS11040 or WP_000311959.1

13. Oxaloacetate synthase, reversible, EC 2.3.3.1, 2.3.3.3, 4.1.3.7
   Citrate + CoA + H+ ⇌ Acetyl-CoA + H2O + Oxaloacetate  (cytosol)
   Genes: 1089445.3.2195.peg

14. phosphoenolpyruvate carboxykinase, EC 4.1.1.49
   ATP + Oxaloacetate → ADP + CO2 + Phosphoenolpyruvate  (cytosol)
   Genes: ECAI27_RS02250

15. succinate dehydrogenase (irreversible) (menaquinone8)
   Menaquinone 8 + Succinate → Fumarate + Menaquinol 8  (cytosol)
   Genes: 1089445.3.2197_29.peg or 1089445.3.2198_33.peg

16. fumarate reductase, EC 1.3.99.1
   2-Demethylmenaquinol 8 + Fumarate → 2-Demethylmenaquinone 8 + Succinate  (cytosol)
   Genes: 1089445.3.1_24.peg

17. succinate dehydrogenase (irreversible), EC 1.3.5.2
   Ubiquinone-8 + Succinate → Fumarate + Ubiquinol-8  (cytosol)
   Genes: 1089445.3.2197_29.peg or 1089445.3.2198_33.peg

18. fumarate reductase, EC 1.3.99.1
   Fumarate + Ubiquinol-8 → Ubiquinone-8 + Succinate  (cytosol)

19. succinyl-CoA synthetase (ADP-forming), EC 6.2.1.5
   ATP + CoA + Succinate ⇌ ADP + phosphate + Succinyl-CoA  (cytosol)
   Genes: 1089445.3.2203_21.peg or 1089445.3.2204_20.peg

20. succinyl-CoA:enzyme N6-(dihydrolipoyl)lysine S-succinyltransferase, irreversible
   dihydrolipoamide + Succinyl-CoA → S-Succinyldihydrolipoamide + CoA  (cytosol)
   Genes: 1089445.3.2201_11.peg or 1089445.3.2202_12.peg or 1089445.3.3007_13.peg

21. Fumarase, EC 4.2.1.2
   Fumarate + H2O ⇌ L-malate  (cytosol)
   Genes: 1089445.3.542_35.peg or 1089445.3.560_36.peg or 1089445.3.743_36.peg or 1089445.3.744_34.peg

22. (S)-Malate:FAD oxidoreductase, irreversible
   FAD + L-malate → FADH2 + Oxaloacetate  (cytosol)
   Genes: WP_000758074.1 or ECAI27_RS18265

23. Malate dehydrogenase (ubiquinone 8 as acceptor), EC 1.1.5.4
   L-malate + Ubiquinone-8 → Oxaloacetate + Ubiquinol-8  (cytosol)
   Genes: 1089445.3.638_40.peg

24. malic enzyme (NAD), EC 1.1.1.38
   L-malate + NAD+ → CO2 + NADH + Pyruvate  (cytosol)
   Genes: WP_000433463.1 or ECAI27_RS0124040

25. Citrate Lyase, EC 4.1.3.6
   Citrate → Acetate + Oxaloacetate  (cytosol)
   Genes: ECAI27_RS12925 or ECAI27_RS12930 or ECAI27_RS12920

26. succinate dehyrdogenase, EC 1.3.99.1
   FADH2 + Ubiquinone-8 ⇌ FAD + Ubiquinol-8  (cytosol)
   Genes: ((ECAI27_RS21260 or ECAI27_RS11170) and (ECAI27_RS21010 or ECAI27_RS21255 or ECAI27_RS11175 or WP_000775526.1)) or ECAI27_RS0122490 or ECAI27_RS11180